communityA_1414720_3_modelXA_1469948_3_model (LuisSoares/MMinte): genome-scale metabolic model of Clostridium saudiense
File communityA_1414720_3_modelXA_1469948_3_model.xml in the GitHub repository LuisSoares/MMinte.

The model has 2737 reactions, 2811 metabolites and 1577 genes. Metabolites by compartment: cytosol_0 2474, extracellular_0 205, compartment u 132.
The model file names no subsystems; reactions are grouped by the subsystem or pathway that their identifiers have in BiGG, VMH, KEGG or MetaCyc, so a group may be only a fragment of its pathway.

Subsystems (reactions, genes):
- Reactions with no subsystem: 2163, 1299
- Transport: 442, 279
- Exchange and demand reactions: 132, 0

Biomass reaction GramPositiveBiomass auto biomass: 41.2914 ATP + 0.00793966 NAD + 0.00793966 NADP + 0.00793966 CoA + 0.00793966 FAD + 0.00793966 Pyridoxal phosphate + 0.00793966 S Adenosyl L methionine + 0.261005 L Glutamate + 0.00793966 Heme + 0.00793966 Mn2 + 0.409331 Glycine + 0.00793966 Zn2 + 0.267561 L Alanine + 0.0424026 GTP + 0.323695 L Lysine + 0.148326 L Aspartate + 0.00793966 GSH + 0.00793966 Sulfate + 0.193398 L Arginine + 0.0261242 CTP + 0.261005 L Glutamine + 0.216753 L Serine + 0.00793966 TPP + 0.00793966 Cu2 + 0.113498 L Methionine + 0.0282247 UTP + 0.00793966 Ca2 + 0.0544956 L Tryptophan + 0.176189 L Phenylalanine + 41.257 H + 0.11104 L Tyrosine + 0.056954 L Cysteine + 0.00793966 Tetrahydrofolate + 0.00793966 Cl + 0.34746 L Leucine + 0.0193694 dATP + 0.00793966 Putrescine + 0.0819482 L Histidine + 0.161028 L Proline + 0.148326 L Asparagine + 0.00793966 Co2 + 0.307716 L Valine + 0.186842 L Threonine + 0.00793966 Calomide + 0.00793966 10 Formyltetrahydrofolate + 0.00793966 K + 0.00793966 Riboflavin + 0.00751014 dGTP + 0.00793966 Mg + 0.00793966 Spermidine + 0.270429 L Isoleucine + 0.00793966 5 Methyltetrahydrofolate + 0.00751014 dCTP + 0.0193694 TTP + 0.00793966 Siroheme + 0.00180606 Bactoprenyl diphosphate + 0.00793966 Fe2 + 0.00793966 fe3 + 0.00180606 tcam + 0.00793966 ACP + 0.00793966 2 Demethylmenaquinone 8 + 0.00793966 Menaquinone 8 + 0.00858713 phosphatidylethanolamine dioctadecanoyl + 0.00858713 Phosphatidylglycerol dioctadecanoyl + 0.00793966 Ubiquinone 8 + 0.00180606 Peptidoglycan polymer n subunits + 0.00180606 glycerol teichoic acid n45 linked unsubstituted + 0.00180606 glycerol teichoic acid n45 linked D ala substituted + 0.00180606 glycerol teichoic acid n45 linked glucose substituted + 0.00858713 Diisoheptadecanoylphosphatidylethanolamine + 0.00858713 Dianteisoheptadecanoylphosphatidylethanolamine + 0.00858713 Diisoheptadecanoylphosphatidylglycerol + 0.00858713 Dianteisoheptadecanoylphosphatidylglycerol + 0.00180606 Stearoyllipoteichoic acid n24 linked unsubstituted + 0.00180606 Isoheptadecanoyllipoteichoic acid n24 linked unsubstituted + 0.00180606 Anteisoheptadecanoyllipoteichoic acid n24 linked unsubstituted + 0.00180606 Stearoyllipoteichoic acid n24 linked glucose substituted + 0.00180606 Isoheptadecanoyllipoteichoic acid n24 linked glucose substituted + 0.00180606 Anteisoheptadecanoyllipoteichoic acid n24 linked glucose substituted + 0.00180606 Stearoyllipoteichoic acid n24 linked N acetyl D glucosamine + 0.00180606 Isoheptadecanoyllipoteichoic acid n24 linked N acetyl D glucosamine + 0.00180606 Anteisoheptadecanoyllipoteichoic acid n24 linked N acetyl D glucosamine + 0.00180606 Stearoyllipoteichoic acid n24 linked D alanine substituted + 0.00180606 Isoheptadecanoyllipoteichoic acid n24 linked D alanine substituted + 0.00180606 Anteisoheptadecanoyllipoteichoic acid n24 linked D alanine substituted + 0.00858713 Stearoylcardiolipin B subtilis + 0.00858713 Isoheptadecanoylcardiolipin B subtilis + 0.00858713 Anteisoheptadecanoylcardiolipin B subtilis + Protein biosynthesis + DNA replication + RNA transcription => 45.354 H2O + 41.257 ADP + 41.2491 Phosphate + 0.184905 PPi + 0.00793966 Dimethylbenzimidazole + 0.00793966 Cobinamide + Biomass + 0.00793966 apo ACP + 0.00722423 Peptidoglycan polymer n 1 subunits

Biomass reaction GramPositiveBiomass auto biomass: 41.2914 ATP + 0.00793966 NAD + 0.00793966 NADP + 0.00793966 CoA + 0.00793966 FAD + 0.00793966 Pyridoxal phosphate + 0.00793966 S Adenosyl L methionine + 0.261005 L Glutamate + 0.00793966 Heme + 0.00793966 Mn2 + 0.409331 Glycine + 0.00793966 Zn2 + 0.267561 L Alanine + 0.0424026 GTP + 0.323695 L Lysine + 0.148326 L Aspartate + 0.00793966 GSH + 0.00793966 Sulfate + 0.193398 L Arginine + 0.0261242 CTP + 0.261005 L Glutamine + 0.216753 L Serine + 0.00793966 TPP + 0.00793966 Cu2 + 0.113498 L Methionine + 0.0282247 UTP + 0.00793966 Ca2 + 0.0544956 L Tryptophan + 0.176189 L Phenylalanine + 41.257 H + 0.11104 L Tyrosine + 0.056954 L Cysteine + 0.00793966 Tetrahydrofolate + 0.00793966 Cl + 0.34746 L Leucine + 0.0153996 dATP + 0.00793966 Putrescine + 0.0819482 L Histidine + 0.161028 L Proline + 0.148326 L Asparagine + 0.00793966 Co2 + 0.307716 L Valine + 0.186842 L Threonine + 0.00793966 Calomide + 0.00793966 10 Formyltetrahydrofolate + 0.00793966 K + 0.00793966 Riboflavin + 0.0114758 dGTP + 0.00793966 Mg + 0.00793966 Spermidine + 0.270429 L Isoleucine + 0.00793966 5 Methyltetrahydrofolate + 0.0114758 dCTP + 0.0153996 TTP + 0.00793966 Siroheme + 0.00180606 Bactoprenyl diphosphate + 0.00793966 Fe2 + 0.00793966 fe3 + 0.00180606 tcam + 0.00793966 ACP + 0.00793966 2 Demethylmenaquinone 8 + 0.00793966 Menaquinone 8 + 0.00858713 phosphatidylethanolamine dioctadecanoyl + 0.00858713 Phosphatidylglycerol dioctadecanoyl + 0.00793966 Ubiquinone 8 + 0.00180606 Peptidoglycan polymer n subunits + 0.00180606 glycerol teichoic acid n45 linked unsubstituted + 0.00180606 glycerol teichoic acid n45 linked D ala substituted + 0.00180606 glycerol teichoic acid n45 linked glucose substituted + 0.00858713 Diisoheptadecanoylphosphatidylethanolamine + 0.00858713 Dianteisoheptadecanoylphosphatidylethanolamine + 0.00858713 Diisoheptadecanoylphosphatidylglycerol + 0.00858713 Dianteisoheptadecanoylphosphatidylglycerol + 0.00180606 Stearoyllipoteichoic acid n24 linked unsubstituted + 0.00180606 Isoheptadecanoyllipoteichoic acid n24 linked unsubstituted + 0.00180606 Anteisoheptadecanoyllipoteichoic acid n24 linked unsubstituted + 0.00180606 Stearoyllipoteichoic acid n24 linked glucose substituted + 0.00180606 Isoheptadecanoyllipoteichoic acid n24 linked glucose substituted + 0.00180606 Anteisoheptadecanoyllipoteichoic acid n24 linked glucose substituted + 0.00180606 Stearoyllipoteichoic acid n24 linked N acetyl D glucosamine + 0.00180606 Isoheptadecanoyllipoteichoic acid n24 linked N acetyl D glucosamine + 0.00180606 Anteisoheptadecanoyllipoteichoic acid n24 linked N acetyl D glucosamine + 0.00180606 Stearoyllipoteichoic acid n24 linked D alanine substituted + 0.00180606 Isoheptadecanoyllipoteichoic acid n24 linked D alanine substituted + 0.00180606 Anteisoheptadecanoyllipoteichoic acid n24 linked D alanine substituted + 0.00858713 Stearoylcardiolipin B subtilis + 0.00858713 Isoheptadecanoylcardiolipin B subtilis + 0.00858713 Anteisoheptadecanoylcardiolipin B subtilis + Protein biosynthesis + DNA replication + RNA transcription => 45.354 H2O + 41.257 ADP + 41.2491 Phosphate + 0.184897 PPi + 0.00793966 Dimethylbenzimidazole + 0.00793966 Cobinamide + Biomass + 0.00793966 apo ACP + 0.00722423 Peptidoglycan polymer n 1 subunits